Streptomycin biosynthesis - Mycobacterium tuberculosis KZN 4207
KEGG pathway mtk00521
Organism: Mycobacterium tuberculosis KZN 4207 (Prokaryotes > Bacteria > Actinomycetota > Mycobacterium)
Derived from the reference map by orthology, which does not show that the pathway is active here.
Class: Metabolism > Biosynthesis of other secondary metabolites

Streptomycin is an aminocyclitol-aminoglycoside antibiotic produced by Streptomyces griseus. Streptomycin consists of aminocyclitol (streptidine), 6-deoxyhexose (streptose), and N-methyl-L-glucosamine moieties, which are formed by independent biosynthetic pathways. All of the moieties are derived from D-glucose. The streptidine moiety is synthesized via myo-inositol, which is then oxidized at C-1 and transaminated to give scyllo-inosamine. After phosphorylation, the compound is transamidinated by arginine. The same procedure is repeated at the C-3 position. The streptose moiety is made from D-glucose via a dTDP-glucose pathway. The exact biosynthetic route for the N-methyl-L-glucosamine moiety is unknown, though the biosynthetic gene cluster have been proposed.

## dTDP-L-Rha biosynthesis, Glc-1P => dTDP-L-Rha (module M00793, complete in this genome)
1. D-Glucose 1-phosphate => dTDP-glucose. dTTP + D-Glucose 1-phosphate <=> Diphosphate + dTDP-glucose (R02328, EC 2.7.7.24). Catalysed by glucose-1-phosphate thymidylyltransferase: TBSG_00341.
2. dTDP-glucose => dTDP-4-oxo-6-deoxy-D-glucose. dTDP-glucose <=> dTDP-4-oxo-6-deoxy-D-glucose + H2O (R06513, EC 4.2.1.46). Catalysed by dTDP-glucose 4,6-dehydratase: TBSG_03534, TBSG_03854.
3. dTDP-4-oxo-6-deoxy-D-glucose <=> dTDP-4-dehydro-beta-L-rhamnose (R06514, EC 5.1.3.13). Catalysed by dTDP-4-dehydrorhamnose 3,5-epimerase: TBSG_03535.
4. dTDP-4-dehydro-beta-L-rhamnose => dTDP-L-rhamnose. dTDP-L-rhamnose + NADP+ <=> dTDP-4-dehydro-beta-L-rhamnose + NADPH + H+ (R02777, EC 1.1.1.133). Catalysed by dTDP-4-dehydrorhamnose reductase: TBSG_03337.

## Further reactions
D-Glucose 1-phosphate <=> D-Glucose 6-phosphate (R08639, EC 5.4.2.2). Catalysed by phosphoglucomutase: TBSG_00905.
D-Glucose 6-phosphate <=> 1D-myo-Inositol 3-phosphate (R07324, EC 5.5.1.4). Catalysed by myo-inositol-1-phosphate synthase: TBSG_00045.
1D-myo-Inositol 3-phosphate => myo-Inositol. 1D-myo-Inositol 3-phosphate + H2O <=> myo-Inositol + Orthophosphate (R01187, EC 3.1.3.25). Catalysed by myo-inositol-1(or 4)-monophosphatase: TBSG_01283, TBSG_02402.
D-Glucose => D-Glucose 6-phosphate. ATP + D-Glucose <=> ADP + D-Glucose 6-phosphate (R00299, EC 2.7.1.2). Catalysed by glucokinase: TBSG_00665.

## Modules complete in this genome
dTDP-L-Rha biosynthesis, Glc-1P => dTDP-L-Rha (M00793)
